Pyrimidine synthesis in Erysipelotrichaceae bacterium 5_2_54FAA
Subsystem of AGORA 1.03 Erysipelotrichaceae bacterium 5_2_54FAA, a genome-scale metabolic model of Erysipelotrichaceae bacterium 5_2_54FAA. It holds 25 reactions and 19 genes.

1. Carbamoyl-Phosphate Synthase (Glutamine-Hydrolysing) (CBPS), EC 6.3.5.5
   2 ATP + L-glutamine + H2O + Bicarbonate → 2 ADP + Carbamoyl phosphate + L-glutamate(1-) + 2 H+ + phosphate  (cytosol)
   Genes: (552396.3.peg.1243 and 552396.3.peg.1244) or (552396.3.peg.1249 and 552396.3.peg.1250)

2. aspartate carbamoyltransferase (ASPCT), EC 2.1.3.2
   L-aspartate(1-) + Carbamoyl phosphate → N-Carbamoyl-L-aspartate + H+ + phosphate  (cytosol)
   Genes: 552396.3.peg.1252

3. Dihydroorotase (DHORTS), EC 3.5.2.3
   (S)-dihydroorotate + H2O ⇌ N-Carbamoyl-L-aspartate + H+  (cytosol)
   Genes: 552396.3.peg.1251

4. CTP Synthase (Glutamine) (CTPS2), EC 6.3.4.2
   ATP + L-glutamine + H2O + UTP → ADP + CTP + L-glutamate(1-) + 2 H+ + phosphate  (cytosol)
   Genes: 552396.3.peg.915

5. dihydoorotic acid dehydrogenase (quinone8) (DHORD2)
   (S)-dihydroorotate + Ubiquinone-8 → Orotate + Ubiquinol-8  (cytosol)
   Genes: 552396.3.peg.1247 and 552396.3.peg.1248

6. Orotidine-5-phosphate pyrophosphate phosphoribosyltransferase (OROTPT)
   Orotate + 5-Phospho-alpha-D-ribose 1-diphosphate → Orotidine 5-phosphate + Diphosphate  (cytosol)
   Genes: 552396.3.peg.1245

7. Orotidine-5-Phosphate Decarboxylase (OMPDC), EC 4.1.1.23
   H+ + Orotidine 5-phosphate → CO2 + UMP  (cytosol)
   Genes: 552396.3.peg.1246

8. dihydroorotic acid (menaquinone-8) (DHORD5)
   (S)-dihydroorotate + Menaquinone 8 → Menaquinol 8 + Orotate  (cytosol)
   Genes: 552396.3.peg.1247 and 552396.3.peg.1248

9. Fumarate dependent DHORD (DHORDfum), EC 1.3.98.1
   (S)-dihydroorotate + Fumarate → Orotate + Succinate  (cytosol)

10. (S)-Dihydroorotateoxygen oxidoreductase (DHORDi), EC 1.3.99.11
   (S)-dihydroorotate + O2 → Hydrogen peroxide + Orotate  (cytosol)
   Genes: 552396.3.peg.1247 and 552396.3.peg.1248

11. Uridine Kinase (ATP:Uridine) (URIK1), EC 2.7.1.213, 2.7.1.48
   ATP + Uridine → ADP + H+ + UMP  (cytosol)
   Genes: 552396.3.peg.2544 or 552396.3.peg.736

12. cytidine kinase (dCTP:Cytidine) (URIK10)
   Cytidine + dCTP → CMP + dCDP + H+  (cytosol)
   Genes: 552396.3.peg.736

13. cytidine kinase (dUTP:Cytidine) (URIK11)
   Cytidine + dUTP → CMP + dUDP + H+  (cytosol)
   Genes: 552396.3.peg.736

14. cytidine kinase (dATP:Cytidine) (URIK12)
   Cytidine + dATP → CMP + dADP + H+  (cytosol)
   Genes: 552396.3.peg.736

15. cytidine kinase (dGTP:Cytidine) (URIK13)
   Cytidine + dGTP → CMP + dGDP + H+  (cytosol)
   Genes: 552396.3.peg.736

16. cytidine kinase (dTTP:Cytidine) (URIK14)
   Cytidine + dTTP → CMP + dTDP + H+  (cytosol)
   Genes: 552396.3.peg.736

17. uridine kinase (GTP:Uridine) (URIK2), EC 2.7.1.48
   GTP + Uridine → GDP + H+ + UMP  (cytosol)
   Genes: 552396.3.peg.2544 or 552396.3.peg.736

18. Urik3 (URIK3), EC 2.7.1.48
   ITP(3-) + Uridine → H+ + IDP(3-) + UMP  (cytosol)
   Genes: 552396.3.peg.2544 or 552396.3.peg.736

19. uridine kinase (UTP:Uridine) (URIK4)
   Uridine + UTP → H+ + UDP + UMP  (cytosol)
   Genes: 552396.3.peg.736

20. uridine kinase (dCTP:Uridine) (URIK5)
   dCTP + Uridine → dCDP + H+ + UMP  (cytosol)
   Genes: 552396.3.peg.736

21. uridine kinase (dUTP:Uridine) (URIK6)
   dUTP + Uridine → dUDP + H+ + UMP  (cytosol)
   Genes: 552396.3.peg.736

22. uridine kinase (dATP:Uridine) (URIK7)
   dATP + Uridine → dADP + H+ + UMP  (cytosol)
   Genes: 552396.3.peg.736

23. uridine kinase (dGTP:Uridine) (URIK8)
   dGTP + Uridine → dGDP + H+ + UMP  (cytosol)
   Genes: 552396.3.peg.736

24. uridine kinase (dTTP:Uridine) (URIK9)
   dTTP + Uridine → dTDP + H+ + UMP  (cytosol)
   Genes: 552396.3.peg.736

25. yUMP synthetase (YUMPS)
   alpha-D-Ribose 5-phosphate + uracil ⇌ H2O + Pseudouridine 5-phosphate  (cytosol)
   Genes: 552396.3.peg.1317 and 552396.3.peg.1789 and 552396.3.peg.2842 and 552396.3.peg.851 and 552396.3.peg.892 and 552396.3.peg.984

Genes: 552396.3.peg.1252, 552396.3.peg.1243, 552396.3.peg.1244, 552396.3.peg.1249, 552396.3.peg.1250, 552396.3.peg.915, 552396.3.peg.1247, 552396.3.peg.1248, 552396.3.peg.1251, 552396.3.peg.1246, 552396.3.peg.1245, 552396.3.peg.2544, 552396.3.peg.736, 552396.3.peg.1317, 552396.3.peg.1789, 552396.3.peg.2842, 552396.3.peg.851, 552396.3.peg.892, 552396.3.peg.984